Cardiolipin Biosynthesis CL(20:4(5Z,8Z,11Z,14Z)/16:1(9Z)/22:5(7Z,10Z,13Z,16Z,19Z)/22:5(4Z,7Z,10Z,13Z,16Z)) (SMP0095082, PW096103)

Organism: Rattus norvegicus
Category: Metabolic

Summary:
Cardiolipin (CL) is an important component of the inner mitochondrial membrane where it constitutes about 20% of the total lipid composition. It is essential for the optimal function of numerous enzymes that are involved in mitochondrial energy metabolism (Wikipedia). Cardiolipin biosynthesis occurs mainly in the mitochondria, but there also exists an alternative synthesis route for CDP-diacylglycerol that takes place in the endoplasmic reticulum. This second route may supplement this pathway. All membrane-localized enzymes are coloured dark green in the image. First, dihydroxyacetone phosphate (or glycerone phosphate) from glycolysis is used by the cytosolic enzyme glycerol-3-phosphate dehydrogenase [NAD(+)] to synthesize sn-glycerol 3-phosphate. Second, the mitochondrial outer membrane enzyme glycerol-3-phosphate acyltransferase esterifies an acyl-group to the sn-1 position of sn-glycerol 3-phosphate to form 1-acyl-sn-glycerol 3-phosphate (lysophosphatidic acid or LPA). Third, the enzyme 1-acyl-sn-glycerol-3-phosphate acyltransferase converts LPA into phosphatidic acid (PA or 1,2-diacyl-sn-glycerol 3-phosphate) by esterifying an acyl-group to the sn-2 position of the glycerol backbone. PA is then transferred to the inner mitochondrial membrane to continue cardiolipin synthesis. Fourth, magnesium-dependent phosphatidate cytidylyltransferase catalyzes the conversion of PA into CDP-diacylglycerol. Fifth, CDP-diacylglycerol--glycerol-3-phosphate 3-phosphatidyltransferase synthesizes phosphatidylglycerophosphate (PGP). Sixth, phosphatidylglycerophosphatase and protein-tyrosine phosphatase dephosphorylates PGP to form phosphatidylglycerol (PG). Last, cardiolipin synthase catalyzes the synthesis of cardiolipin by transferring a phosphatidyl group from a second CDP-diacylglycerol to PG. It requires a divalent metal cation cofactor.

Proteins:
Phosphatidate cytidylyltransferase (Cds2, G3V8W2); Phosphatidylglycerophosphatase and protein-tyrosine phosphatase 1 (Ptpmt1, G3V7B6); CDP-diacylglycerol--glycerol-3-phosphate 3-phosphatidyltransferase (Pgs1, D4A5W8); Cardiolipin synthase (CMP-forming) (Crls1, Q5U2V5); Glycerol-3-phosphate dehydrogenase [NAD(+)] (Gpd1l, D3ZAP9); Glycerol-3-phosphate acyltransferase 2, mitochondrial (Gpat2, D3ZI76); 1-acylglycerol-3-phosphate O-acyltransferase 1

Metabolites:
Arachidonyl-CoA; CDP-DG(20:4(5Z,8Z,11Z,14Z)/16:1(9Z)); CDP-DG(22:5(7Z,10Z,13Z,16Z,19Z)/22:5(4Z,7Z,10Z,13Z,16Z)); CL(20:4(5Z,8Z,11Z,14Z)/16:1(9Z)/22:5(7Z,10Z,13Z,16Z,19Z)/22:5(4Z,7Z,10Z,13Z,16Z)); Coenzyme A; Cytidine monophosphate; Cytidine triphosphate; Dihydroxyacetone phosphate; Glycerol 3-phosphate; Hydrogen Ion; LPA(20:4(5Z,8Z,11Z,14Z)/0:0); NAD; NADH; PA(20:4(5Z,8Z,11Z,14Z)/16:1(9Z)); PG(20:4(5Z,8Z,11Z,14Z)/16:1(9Z)); PGP(20:4(5Z,8Z,11Z,14Z)/16:1(9Z)); Palmitoleyl-CoA; Phosphate; Pyrophosphate; Water

Reactions:
1. NADH + Dihydroxyacetone phosphate + Hydrogen Ion => NAD + Glycerol 3-phosphate; catalysed by Glycerol-3-phosphate dehydrogenase [NAD(+)], cytoplasmic (Gpd1l)
2. Arachidonyl-CoA + Glycerol 3-phosphate => Coenzyme A + LPA(20:4(5Z,8Z,11Z,14Z)/0:0); catalysed by Glycerol-3-phosphate acyltransferase 2, mitochondrial (Gpat2)
3. LPA(20:4(5Z,8Z,11Z,14Z)/0:0) + Palmitoleyl-CoA => Coenzyme A + PA(20:4(5Z,8Z,11Z,14Z)/16:1(9Z)); catalysed by 1-acylglycerol-3-phosphate O-acyltransferase 1
4. Transport: PA(20:4(5Z,8Z,11Z,14Z)/16:1(9Z)) [Mitochondrial Outer Membrane] => PA(20:4(5Z,8Z,11Z,14Z)/16:1(9Z)) [Mitochondrial Inner Membrane]
5. Cytidine triphosphate + PA(20:4(5Z,8Z,11Z,14Z)/16:1(9Z)) => Pyrophosphate + CDP-DG(20:4(5Z,8Z,11Z,14Z)/16:1(9Z)); catalysed by Phosphatidate cytidylyltransferase (Cds2); EC 2.7.7.41
6. Glycerol 3-phosphate + CDP-DG(20:4(5Z,8Z,11Z,14Z)/16:1(9Z)) => Cytidine monophosphate + PGP(20:4(5Z,8Z,11Z,14Z)/16:1(9Z)); catalysed by CDP-diacylglycerol--glycerol-3-phosphate 3-phosphatidyltransferase (Pgs1); EC 2.7.8.5
7. Water + PGP(20:4(5Z,8Z,11Z,14Z)/16:1(9Z)) => PG(20:4(5Z,8Z,11Z,14Z)/16:1(9Z)) + Phosphate; catalysed by Phosphatidylglycerophosphatase and protein-tyrosine phosphatase 1 (Ptpmt1)
8. CDP-DG(22:5(7Z,10Z,13Z,16Z,19Z)/22:5(4Z,7Z,10Z,13Z,16Z)) + PG(20:4(5Z,8Z,11Z,14Z)/16:1(9Z)) => Cytidine monophosphate + CL(20:4(5Z,8Z,11Z,14Z)/16:1(9Z)/22:5(7Z,10Z,13Z,16Z,19Z)/22:5(4Z,7Z,10Z,13Z,16Z)); catalysed by Cardiolipin synthase (CMP-forming) (Crls1)

Linked pathways:
Glycolysis via Dihydroxyacetone phosphate